One subsystem of agita_genomic (mishakula-group/Dechloromonas_agitata_GSM), a genome-scale metabolic model of an organism or community that the file does not name: 4 reactions and 3 genes.
The model file names no subsystems; reactions are grouped by the subsystem or pathway that their identifiers have in BiGG, VMH, KEGG or MetaCyc, so a group may be only a fragment of its pathway.

reaction | equation | compartment | EC | gene rule | PMID
4-hydroxy-4-methyl-2-oxoglutarate pyruvate-lyase (pyruvate-forming) | Parapyruvate0 [agitata_c] + 0.01 agitata_rxn00004_agitata_c0_agitata_c upper bound [fraction_reaction] ⇌ 2 Pyruvate0 [agitata_c] + 0.01 agitata_rxn00004_agitata_c0_agitata_c lower bound [fraction_reaction] | several | 4.1.3.17 | agitata_NZ_KI912532_1_3464322_3464807 | -
4-carboxy-4-hydroxy-2-oxoadipate oxaloacetate-lyase (pyruvate-forming) | 4-Carboxy-4-hydroxy-2-oxoadipate0 [agitata_c] + 0.01 agitata_rxn00255_agitata_c0_agitata_c upper bound [fraction_reaction] ⇌ Oxaloacetate0 [agitata_c] + Pyruvate0 [agitata_c] + 0.01 agitata_rxn00255_agitata_c0_agitata_c lower bound [fraction_reaction] | several | 4.1.3.17 | agitata_NZ_KI912532_1_3464322_3464807 | -
Succinyl-CoA:acetyl-CoA C-acyltransferase | CoA0 [agitata_c] + 3-Oxoadipyl-CoA0 [agitata_c] + 0.01 agitata__3OXCOAT_agitata_c lower bound [fraction_reaction] → Acetyl-CoA0 [agitata_c] + Succinyl-CoA0 [agitata_c] | several | 2.3.1.16 | agitata_NZ_KI912532_1_2268105_2269373 | -
2-Hydroxymuconate semialdehyde:NAD+ 6-oxidoreductase | 2-Hydroxymuconic semialdehyde0 [agitata_c] + H2O0 [agitata_c] + NAD0 [agitata_c] + 0.01 agitata_rxn01993_agitata_c0_agitata_c upper bound [fraction_reaction] ⇌ 2-Hydroxymuconate0 [agitata_c] + 2 H+0 [agitata_c] + NADH0 [agitata_c] + 0.01 agitata_rxn01993_agitata_c0_agitata_c lower bound [fraction_reaction] | several | 1.2.1.85 | agitata_NZ_KI912532_1_1972421_1970919 | -

Subsystem: Benzoate degradation